One subsystem of AGORA2 Escherichia coli O157 str NCCP15739, a genome-scale metabolic model of Escherichia coli O157 str NCCP15739, version 2.01: 27 reactions and 17 genes.

1. oxidoreductase, EC 1.14.13.-
   2-Octaprenyl-3-methyl-6-methoxy-1,4-benzoquinone + NADPH + O2 => H2O + NADP+ + 2-Octaprenyl-3-methyl-5-hydroxy-6-methoxy-1,4-benzoquinone  (cytosol)
   Genes: 1317130.3.2784_16.peg

2. 3-demethylubiquinone-9 3-o-methyltransferase, EC 2.1.1.64
   S-Adenosyl-L-methionine + 2-Octaprenyl-3-methyl-5-hydroxy-6-methoxy-1,4-benzoquinone <=> S-Adenosyl-L-homocysteine + Ubiquinone-8  (cytosol)
   Genes: 1317130.3.2406_11.peg or 1317130.3.2406_11.peg

3. S-adenosylmethione,2-demthylmenaquinone methyltransferase (menaquinone 7)
   S-Adenosyl-L-homocysteine + Menaquinol 7 + NADP+ => 2-Demethylmenaquinone 7 + S-Adenosyl-L-methionine + NADPH  (cytosol)

4. 1,4-dihydroxy-2-naphthoate polyprenyltransferase, EC 2.5.1.74
   2-Demethylmenaquinone 7 + CO2 + NADH + Diphosphate => 1,4-Dihydroxy-2-naphthoate + all-trans-Heptaprenyl diphosphate + NAD+  (cytosol)

5. 1,4-dihydroxy-2-naphthoate octaprenyltransferase
   1,4-Dihydroxy-2-naphthoate + all-trans-Octaprenyl diphosphate => 2-Demethylmenaquinone 8 + CO2 + H+ + Diphosphate  (cytosol)
   Genes: 1317130.3.3587.peg

6. S-adenosylmethione:2-demthylmenaquinone methyltransferase (menaquinone 8)
   2-Demethylmenaquinone 8 + S-Adenosyl-L-methionine <=> S-Adenosyl-L-homocysteine + H+ + Menaquinone 8  (cytosol)
   Genes: 1317130.3.3746.peg

7. 1,4-dihydroxy-2-naphthoate octaprenyltransferase, EC 2.5.1.74
   1,4-Dihydroxy-2-naphthoate + H+ + all-trans-Octaprenyl diphosphate => 2-Demethylmenaquinol 8 + CO2 + Diphosphate  (cytosol)

8. S-adenosylmethione:2-demthylmenaquinole methyltransferase (menaquinone 8), EC 2.1.1.163
   2-Demethylmenaquinol 8 + S-Adenosyl-L-methionine => S-Adenosyl-L-homocysteine + H+ + Menaquinol 8  (cytosol)

9. 3-Dimethylubiquinonol 3-methyltransferase, EC 2.1.1.64
   2-Octaprenyl-3-methyl-5-hydroxy-6-methoxy-1,4-benzoquinol + S-Adenosyl-L-methionine => S-Adenosyl-L-homocysteine + H+ + Ubiquinol-8  (cytosol)

10. 2-octaprenyl-6-hydroxyphenol methylase, EC 2.1.1.222, 2.1.1.64
   2-Octaprenyl-6-hydroxyphenol + S-Adenosyl-L-methionine => 2-Octaprenyl-6-methoxyphenol + S-Adenosyl-L-homocysteine + H+  (cytosol)
   Genes: 1317130.3.2406_11.peg or 1317130.3.2406_11.peg

11. 2-octaprenyl-6-methoxyphenol hydroxylase, EC 1.14.13.-
   2-Octaprenyl-6-methoxyphenol + O2 => 2-Octaprenyl-6-methoxy-1,4-benzoquinone + H2O  (cytosol)
   Genes: 1317130.3.622.peg

12. 2-octaprenyl-6-methoxyphenol hydroxylase (anaerobic), EC 1.14.13.-
   2-Octaprenyl-6-methoxyphenol + 2 ATP + 3 H2O + NAD+ => 2-Octaprenyl-6-methoxy-1,4-benzoquinol + 2 ADP + 3 H+ + NADH + 2 phosphate  (cytosol)

13. 2-Octaprenyl-6-methoxy-benzoquinol methylase, EC 2.1.1.201
   2-Octaprenyl-6-methoxy-1,4-benzoquinol + S-Adenosyl-L-methionine => 2-Octaprenyl-3-methyl-6-methoxy- 1,4-benzoquinol + S-Adenosyl-L-homocysteine + H+  (cytosol)

14. 2-Octaprenyl-3-methyl-6-methoxy-1,4-benzoquinol hydroxylase (anaerobic), EC 1.14.13.-
   2-Octaprenyl-3-methyl-6-methoxy- 1,4-benzoquinol + 2 ATP + 3 H2O + NAD+ => 2-Octaprenyl-3-methyl-5-hydroxy-6-methoxy-1,4-benzoquinol + 2 ADP + 3 H+ + NADH + 2 phosphate  (cytosol)

15. Chorismate pyruvate lyase, EC 4.1.3.40
   chorismate => 4-hydroxybenzoate + Pyruvate  (cytosol)
   Genes: 1317130.3.3243_1.peg

16. Hydroxybenzoate octaprenyltransferase, EC 2.5.1.39
   4-hydroxybenzoate + all-trans-Octaprenyl diphosphate => 3-Octaprenyl-4-hydroxybenzoate + Diphosphate  (cytosol)
   Genes: 1317130.3.3244_4.peg

17. Octaprenyl-hydroxybenzoate decarboxylase, EC 4.1.1.-
   3-Octaprenyl-4-hydroxybenzoate + H+ => 2-Octaprenylphenol + CO2  (cytosol)
   Genes: 1317130.3.3754_6.peg

18. 2-Octaprenylphenol hydroxylase (anaerobic)
   2-Octaprenylphenol + 2 ATP + 3 H2O + NAD+ => 2-Octaprenyl-6-hydroxyphenol + 2 ADP + 3 H+ + NADH + 2 phosphate  (cytosol)

19. 2 succinyl 6 hydroxy 2 4 cyclohexadiene 1 carboxylate synthase, EC 4.2.99.20, 2.2.1.9
   2-Oxoglutarate + H+ + Isochorismate <=> 2-Succinyl-6-hydroxy-2,4-cyclohexadiene-1-carboxylate + CO2 + Pyruvate  (cytosol)

20. O-succinylbenzoate-CoA synthase, EC 4.2.1.-
   2-Succinyl-6-hydroxy-2,4-cyclohexadiene-1-carboxylate => H2O + o-Succinylbenzoate  (cytosol)
   Genes: 1317130.3.2251.peg

21. o-succinylbenzoate-CoA ligase, EC 6.2.1.26
   ATP + CoA + o-Succinylbenzoate => AMP + Diphosphate + O-Succinylbenzoyl-CoA  (cytosol)
   Genes: 1317130.3.2250.peg

22. 1,4-dihydroxy-2-naphthoyl-CoA synthase
   H+ + O-Succinylbenzoyl-CoA => 1,4-Dihydroxy-2-naphthoyl-CoA + H2O  (cytosol)
   Genes: D809_RS0111240

23. 1,4-dihydroxy-2-naphthoyl-CoA hydrolase
   1,4-Dihydroxy-2-naphthoyl-CoA + H2O => CoA + 1,4-Dihydroxy-2-naphthoate + H+  (cytosol)
   Genes: 1317130.3.1581.peg

24. naphthoate synthase, EC 4.1.3.36
   O-Succinylbenzoyl-CoA => CoA + 1,4-Dihydroxy-2-naphthoate  (cytosol)
   Genes: 1317130.3.2252.peg

25. isochorismate synthase, EC 5.4.99.6
   chorismate <=> Isochorismate  (cytosol)
   Genes: 1317130.3.2255.peg or 1317130.3.2708.peg

26. 2-succinyl-5-enolpyruvyl-6-hydroxy-3-cyclohexene-1-carboxylic-acid synthase, EC 2.2.1.9
   2-Oxoglutarate + H+ + Isochorismate => 2-Succinyl-5-enolpyruvyl-6-hydroxy-3-cyclohexene-1-carboxylate + CO2  (cytosol)
   Genes: 1317130.3.2254.peg

27. 2-succinyl-6-hydroxy-2,4-cyclohexadiene-1-carboxylate synthase, EC 4.2.99.20
   2-Succinyl-5-enolpyruvyl-6-hydroxy-3-cyclohexene-1-carboxylate => 2-Succinyl-6-hydroxy-2,4-cyclohexadiene-1-carboxylate + Pyruvate  (cytosol)
   Genes: 1317130.3.2253.peg

Genes: 1317130.3.2784_16.peg, 1317130.3.622.peg, 1317130.3.3746.peg, 1317130.3.3243_1.peg, 1317130.3.3587.peg, D809_RS0111240, 1317130.3.2406_11.peg, 1317130.3.3244_4.peg, 1317130.3.2255.peg, 1317130.3.2708.peg, 1317130.3.1581.peg, 1317130.3.2252.peg, 1317130.3.3754_6.peg, 1317130.3.2254.peg, 1317130.3.2253.peg, 1317130.3.2250.peg, 1317130.3.2251.peg

Subsystem: Ubiquinone and other terpenoid-quinone biosynthesis